One subsystem of GCA_001025215.1 (dienerlab/2026_strain_course), a genome-scale metabolic model of an organism or community that the file does not name: 25 reactions and 1 gene.

1. 2,5-dioxopentanoate:NADP+ 5-oxidoreductase, EC 1.2.1.3
   H2O + NADP + 2,5-Dioxopentanoate <-> 2 H+ + NADPH + 2-Oxoglutarate  (cytosol)
   Genes: AP012330_1_324

2. Acetaldehyde:NAD+ oxidoreductase, EC 1.2.1.3
   H2O + NAD + Acetaldehyde -> 2 H+ + NADH + Acetate  (cytosol)
   Genes: AP012330_1_324

3. 3-aminopropanal:NAD+ oxidoreductase, EC 1.2.1.3
   2 H+ + NADH + beta-Alanine <-> H2O + NAD + 3-Aminopropanal  (cytosol)
   Genes: AP012330_1_324

4. D-Glyceraldehyde:NAD+ oxidoreductase, EC 1.2.1.3
   H2O + NAD + D-Glyceraldehyde -> 2 H+ + NADH + Glycerate  (cytosol)
   Genes: AP012330_1_324

5. 4-Aminobutyraldehyde:NAD+ oxidoreductase, EC 1.2.1.3
   H2O + NADP + 4-Aminobutanal -> 2 H+ + NADPH + GABA  (cytosol)
   Genes: AP012330_1_324

6. 4-aminobutanal:NAD+ 1-oxidoreductase, EC 1.2.1.3
   H2O + NAD + 4-Aminobutanal -> 2 H+ + NADH + GABA  (cytosol)
   Genes: AP012330_1_324

7. Indole-3-acetaldehyde:NAD+ oxidoreductase, EC 1.2.1.3
   H2O + NAD + Indoleacetaldehyde <-> 2 H+ + NADH + Indoleacetate  (cytosol)
   Genes: AP012330_1_324

8. 2-Propyn-1-al:NAD+ oxidoreductase, EC 1.2.1.3
   H2O + NAD + 2-Propyn-1-al <-> 2 H+ + NADH + Propynoate  (cytosol)
   Genes: AP012330_1_324

9. D-Glucuronolactone:NAD+ oxidoreductase, EC 1.2.1.3
   2 H2O + NAD + Glucurone -> 3 H+ + NADH + D-Glucarate  (cytosol)
   Genes: AP012330_1_324

10. 4-Trimethylammoniobutanal:NAD+ 1-oxidoreductase, EC 1.2.1.3
   H2O + NAD + 4-Trimethylammoniobutanal <-> 2 H+ + NADH + gamma-butyrobetaine  (cytosol)
   Genes: AP012330_1_324

11. 3,4-Dihydroxyphenylacetaldehyde:NAD+ oxidoreductase, EC 1.2.1.3
   H2O + NAD + Protocatechuatealdehyde <-> 2 H+ + NADH + Homoprotocatechuate  (cytosol)
   Genes: AP012330_1_324

12. (S)-Methylmalonate semialdehyde:NAD+ oxidoreductase, EC 1.2.1.3
   H2O + NAD + 3-Oxo-2-methylpropanoate <-> 2 H+ + NADH + Methylmalonate  (cytosol)
   Genes: AP012330_1_324

13. Imidazole acetaldehyde:NAD+ oxidoreductase, EC 1.2.1.3
   H2O + NAD + Imidazole acetaldehyde <-> 2 H+ + NADH + 4-Imidazoleacetate  (cytosol)
   Genes: AP012330_1_324

14. 3alpha,7alpha-Dihydroxy-5beta-cholestan-26-al:NAD+ oxidoreductase, EC 1.2.1.3
   H2O + NAD + 3alpha,7alpha-Dihydroxy-5beta-cholestan-26-al <-> 2 H+ + NADH + 3alpha,7alpha-Dihydroxy-5beta-cholestanate  (cytosol)
   Genes: AP012330_1_324

15. 3,4-Dihydroxymandelaldehyde:NAD+ oxidoreductase, EC 1.2.1.3
   H2O + NAD + 3,4-Dihydroxymandelaldehyde <-> 2 H+ + NADH + Dihydroxymandelic acid  (cytosol)
   Genes: AP012330_1_324

16. 3-Methoxy-4-hydroxyphenylglycolaldehyde:NAD+ oxidoreductase, EC 1.2.1.3
   H2O + NAD + 3-Methoxy-4-hydroxyphenylglycolaldehyde <-> 2 H+ + NADH + Vanillylmandelic acid  (cytosol)
   Genes: AP012330_1_324

17. 5-Hydroxyindoleacetaldehyde:NAD+ oxidoreductase, EC 1.2.1.3
   H2O + NAD + 5-Hydroxyindoleacetaldehyde <-> 2 H+ + NADH + 5-Hydroxyindoleacetate  (cytosol)
   Genes: AP012330_1_324

18. N4-Acetylaminobutanal:NAD+ oxidoreductase, EC 1.2.1.3
   H2O + NAD + N4-Acetylaminobutanal <-> 2 H+ + NADH + 4-Acetamidobutanoate  (cytosol)
   Genes: AP012330_1_324

19. Chloroacetaldehyde:NAD+ oxidoreductase, EC 1.2.1.3
   H2O + NAD + 2-Chloroethanal <-> 2 H+ + NADH + Chloroacetic acid  (cytosol)
   Genes: AP012330_1_324

20. Aldehyde:NAD+ oxidoreductase, EC 1.2.1.3
   H2O + NAD + Perillaldehyde <-> 2 H+ + NADH + Perillic acid  (cytosol)
   Genes: AP012330_1_324

21. 1-octanal dehydrogenase (NAD+), EC 1.2.1.3
   H2O + NAD + octanal <-> 2 H+ + NADH + octanoate  (cytosol)
   Genes: AP012330_1_324

22. fatty aldehyde dehydrogenase, EC 1.2.1.3
   H2O + NAD + 1-Octanal <-> 2 H+ + NADH + octanoate  (cytosol)
   Genes: AP012330_1_324

23. aldehyde dehydrogenase, putative / antiquitin, putative, EC 1.2.1.3
   H2O + NADP + Acetaldehyde -> 2 H+ + NADPH + Acetate  (cytosol)
   Genes: AP012330_1_324

24. 3-Butyn-1-al:NAD+ oxidoreductase, EC 1.2.1.3
   H2O + NAD + 3-Butyn-1-al <-> 2 H+ + NADH + 3-Butynoate  (cytosol)
   Genes: AP012330_1_324

25. ALDEHYDE DEHYDROGENASE, EC 1.2.1.3
   H2O + NAD + 2-Oxopropanal -> 2 H+ + Pyruvate + NADH  (cytosol)
   Genes: AP012330_1_324

Subsystem: hypotaurine degradation